One subsystem of Lactobacillus similis DSM 23365 = JCM 2765 (Tjmoutinho/Lactobacillus), a genome-scale metabolic model of Secundilactobacillus similis DSM 23365 = JCM 2765: 19 reactions and 5 genes.
The model file names no subsystems; reactions are grouped by the subsystem or pathway that their identifiers have in BiGG, VMH, KEGG or MetaCyc, so a group may be only a fragment of its pathway.

1. Dodecanoyl-[acyl-carrier protein]:malonyl-CoA C-acyltransferase(decarboxylating, oxoacyl- and enoyl-reducing), EC 1.3.1.9, 2.3.1.86
   NADH + 2 H+ + (2E)-Dodecenoyl-[acp] -> NAD + Dodecanoyl-ACP  (cytosol)
   Genes: 1423804_._4_._peg_._1292

2. dodecanoyl-[acyl-carrier-protein]:malonyl-[acyl-carrier-protein] C-acyltransferase (decarboxylating), EC 2.3.1.179, 2.3.1.180, 2.3.1.41
   Dodecanoyl-ACP + Malonyl-acyl-carrierprotein- -> CO2 + 3-oxotetradecanoyl-acp + ACP  (cytosol)
   Genes: 1423804_._4_._peg_._785 and 1423804_._4_._peg_._790

3. [Acyl-carrier-protein] acetyltransferase
   CoA + H+ + hexadecanoyl-acp <-> Palmitoyl-CoA + ACP  (cytosol)
   Genes: 1423804_._4_._peg_._787

4. Malonyl-CoA:[acyl-carrier-protein] S-malonyltransferase, EC 2.3.1.39, 2.3.1.85, 2.3.1.86
   H+ + Malonyl-CoA + ACP <-> CoA + Malonyl-acyl-carrierprotein-  (cytosol)
   Genes: 1423804_._4_._peg_._787

5. butyryl-[acyl-carrier protein]:malonyl-[acyl-carrier-protein] C-acyltransferase (decarboxylating), EC 2.3.1.179, 2.3.1.180, 2.3.1.41
   Butyryl-ACP + Malonyl-acyl-carrierprotein- -> CO2 + 3-Oxohexanoyl-[acp] + ACP  (cytosol)
   Genes: 1423804_._4_._peg_._785 and 1423804_._4_._peg_._790

6. acetyl-CoA:[acyl-carrier-protein] S-acetyltransferase, EC 2.3.1.179, 2.3.1.180, 2.3.1.38
   Acetyl-CoA + ACP <-> CoA + Acetyl-ACP  (cytosol)
   Genes: 1423804_._4_._peg_._785 and 1423804_._4_._peg_._790

7. Acyl-[acyl-carrier-protein]:malonyl-[acyl-carrier-protein] C-acyltransferase (decarboxylating), EC 2.3.1.179, 2.3.1.180, 2.3.1.41
   Malonyl-acyl-carrierprotein- + Acetyl-ACP -> CO2 + Acetoacetyl-ACP + ACP  (cytosol)
   Genes: 1423804_._4_._peg_._785 and 1423804_._4_._peg_._790

8. hexanoyl-[acyl-carrier protein]:malonyl-[acyl-carrier-protein] C-acyltransferase (decarboxylating), EC 2.3.1.179, 2.3.1.180, 2.3.1.41
   H+ + Hexanoyl-ACP + Malonyl-acyl-carrierprotein- -> CO2 + 3-oxooctanoyl-acp + ACP  (cytosol)
   Genes: 1423804_._4_._peg_._785 and 1423804_._4_._peg_._790

9. Decanoyl-[acyl-carrier protein]:malonyl-[acyl-carrier-protein] C-acyltransferase (decarboxylating), EC 2.3.1.179, 2.3.1.180, 2.3.1.41
   Decanoyl-ACP + Malonyl-acyl-carrierprotein- -> CO2 + 3-oxododecanoyl-acp + ACP  (cytosol)
   Genes: 1423804_._4_._peg_._785 and 1423804_._4_._peg_._790

10. Tetradecanoyl-[acyl-carrier protein]:malonyl-[acyl-carrier-protein] C-acyltransferase (decarboxylating), EC 2.3.1.179, 2.3.1.180, 2.3.1.41
   Myristoyl-ACP + Malonyl-acyl-carrierprotein- -> CO2 + 3-oxohexadecanoyl-acp + ACP  (cytosol)
   Genes: 1423804_._4_._peg_._785 and 1423804_._4_._peg_._790

11. Octanoyl-[acyl-carrier protein]:malonyl-[acyl-carrier-protein] C-acyltransferase (decarboxylating), EC 2.3.1.179, 2.3.1.180, 2.3.1.41
   Octanoyl-ACP + Malonyl-acyl-carrierprotein- -> CO2 + 3-oxodecanoyl-acp + ACP  (cytosol)
   Genes: 1423804_._4_._peg_._785 and 1423804_._4_._peg_._790

12. Decanoyl-[acyl-carrier protein]:malonyl-CoA C-acyltransferase(decarboxylating, oxoacyl- and enoyl-reducing), EC 1.3.1.9, 2.3.1.86
   NADH + 2 H+ + (2E)-Decenoyl-[acp] -> NAD + Decanoyl-ACP  (cytosol)
   Genes: 1423804_._4_._peg_._1292

13. Butyryl-[acyl-carrier protein]:malonyl-CoA C-acyltransferase(decarboxylating, oxoacyl- and enoyl-reducing), EC 1.3.1.9, 2.3.1.86
   NADH + 2 H+ + But-2-enoyl-[acyl-carrier protein] -> NAD + Butyryl-ACP  (cytosol)
   Genes: 1423804_._4_._peg_._1292

14. rxn07579, EC 1.3.1.-, 1.3.1.9
   NADH + H+ + (2E)-Octadecenoyl-[acp] <-> NAD + Stearoyl-[acyl-carrier protein]  (cytosol)
   Genes: 1423804_._4_._peg_._1292

15. Octanoyl-[acyl-carrier protein]:malonyl-CoA C-acyltransferase(decarboxylating, oxoacyl- and enoyl-reducing), EC 1.3.1.9, 2.3.1.86
   NADH + H+ + (2E)-Octenoyl-[acp] -> NAD + Octanoyl-ACP  (cytosol)
   Genes: 1423804_._4_._peg_._1292

16. Palmitate:CoA ligase (AMP-forming), EC 6.2.1.3
   ATP + CoA + Palmitate -> PPi + AMP + H+ + Palmitoyl-CoA  (cytosol)
   Genes: 1423804_._4_._peg_._626

17. Hexadecanoyl-[acyl-carrier protein]:malonyl-CoA C-acyltransferase(decarboxylating, oxoacyl- and enoyl-reducing), EC 1.3.1.9, 2.3.1.86
   NADH + H+ + (2E)-Hexadecenoyl-[acp] -> NAD + hexadecanoyl-acp  (cytosol)
   Genes: 1423804_._4_._peg_._1292

18. Tetradecanoyl-[acyl-carrier protein]:malonyl-CoA C-acyltransferase(decarboxylating, oxoacyl- and enoyl-reducing), EC 1.3.1.9, 2.3.1.86
   NADH + 2 H+ + (2E)-Tetradecenoyl-[acp] -> NAD + Myristoyl-ACP  (cytosol)
   Genes: 1423804_._4_._peg_._1292

19. Hexanoyl-[acyl-carrier protein]:malonyl-CoA C-acyltransferase(decarboxylating, oxoacyl- and enoyl-reducing), EC 1.3.1.9, 2.3.1.86
   NADH + H+ + (2E)-Hexenoyl-[acp] -> NAD + Hexanoyl-ACP  (cytosol)
   Genes: 1423804_._4_._peg_._1292

Genes: 1423804_._4_._peg_._785, 1423804_._4_._peg_._790, 1423804_._4_._peg_._1292, 1423804_._4_._peg_._787, 1423804_._4_._peg_._626

Subsystem: Fatty acid biosynthesis